One subsystem of Model Exported from COBRA Toolbox (emilpaulitz/PCM), a genome-scale metabolic model of an organism or community that the file does not name: 3 reactions and 4 genes.

- Guanosine triphosphate + Aspartate + Inosine 5-Monophosphate => Orthophosphate + Guanosine diphosphate + 2 H+, proton + adenylo-succinate in the chloroplast. IMP_L-Aspartate ligase (EC 6.3.4.4), encoded by ATBay_0_3G53270. Rhea 15753, 15754; KEGG R01135; MetaNetX MNXR192666.
- adenylo-succinate => Adenosine 5-monophosphate + Fumarate in the chloroplast. N6-(1,2-dicarboxyethyl)AMP AMP-lyase (fumarate-forming) (EC 4.3.2.2), encoded by ATBay_0_1G41660 or ATBay_0_4G25690. Rhea 16853, 16854; KEGG R01083; MetaNetX MNXR190613.
- Adenosine 5-triphosphate + Adenosine 5-monophosphate <=> 2 Adenosine 5-diphosphate in the chloroplast. ATP:AMP phosphotransferase (EC 2.7.4.3), encoded by ATBay_0_5G35570. Rhea 12973, 12974; KEGG R00127; MetaNetX MNXR95450.

Genes: ATBay_0_5G35570, ATBay_0_1G41660, ATBay_0_4G25690, ATBay_0_3G53270

Subsystem: MetaCyc:adenosine ribonucleotides de novo biosynthesis